One subsystem of AGORA2 Mycobacterium abscessus 4S 0116 R, a genome-scale metabolic model of Mycobacterium abscessus 4S 0116 R, version 2.01: 22 reactions and 43 genes.
Reactions are grouped by the subsystem they have in other AGORA2 strains.

1. ATP synthase (four protons for one ATP), EC 3.6.3.14
   ADP [cytoplasm] + 4 proton [extracellular] + hydrogenphosphate [cytoplasm] => ATP [cytoplasm] + Water [cytoplasm] + 3 proton [cytoplasm]
   Genes: HJ96_RS15610 and HJ96_RS15615 and unknown genes and HJ96_RS15620 and unknown genes and HJ96_RS15625

2. cytochrome-c oxidase (2 protons), EC 1.9.3.1
   2 Ferrocytochrome C + 2 proton + 0.5 O2 => 2 Ferricytochrome c + Water  (cytoplasm)
   Genes: HJ96_RS13615 or HJ96_RS17540 or HJ96_RS07955 or HJ96_RS11690 or HJ96_RS13575

3. cytochrome-c oxidase (H+/e- = 2), EC 1.9.3.1
   2 Ferrocytochrome C [cytoplasm] + 6 proton [cytoplasm] + 0.5 O2 [cytoplasm] => 2 Ferricytochrome c [cytoplasm] + Water [cytoplasm] + 4 proton [extracellular]
   Genes: unknown gene and HJ96_RS13575 and (HJ96_RS11690 or HJ96_RS07955 or HJ96_RS17540) and HJ96_RS13615

4. cytochrome oxidase bd (ubiquinol-8: 2 protons), EC 1.10.3.14
   2 proton [cytoplasm] + 0.5 O2 [cytoplasm] + Ubiquinol-8 [cytoplasm] => Water [cytoplasm] + 2 proton [extracellular] + Ubiquinone-8 [cytoplasm]
   Genes: 1001725.3.2345_17.peg or 1001725.3.2346_19.peg

5. FMNH2-dependent monooxygenase, EC 1.14.14.5
   Reduced FMN + Isethionic acid + O2 => FMN + glycolaldehyde + Water + proton + Sulfite  (cytoplasm)
   Genes: HJ96_RS12670

6. FMNH2-dependent monooxygenase (methanesulfonate), EC 1.14.14.34, 1.14.14.5, 1.14.14.
   Reduced FMN + methanesulfonate + O2 => formaldehyde + FMN + Water + proton + Sulfite  (cytoplasm)
   Genes: HJ96_RS12670

7. FMNH2-dependent monooxygenase (ethanesulfonate)
   ethanesulfonate + Reduced FMN + O2 => Acetaldehyde + FMN + Water + proton + Sulfite  (cytoplasm)
   Genes: HJ96_RS12670

8. FMNH2-dependent monooxygenase (butanesulfonate), EC 1.14.14.5
   butanesulfonate + Reduced FMN + O2 => Butanal + FMN + Water + proton + Sulfite  (cytoplasm)
   Genes: HJ96_RS12670

9. FMN-dependent monooxygenase (hexanesulfonate)
   Reduced FMN + hexanesulfonate + O2 => FMN + Water + proton + hexanal + Sulfite  (cytoplasm)
   Genes: HJ96_RS12670

10. FMNH2-dependent monooxygenase (sulfoacetate)
   Reduced FMN + O2 + sulfoacetate => FMN + glyoxylate + Water + proton + Sulfite  (cytoplasm)
   Genes: HJ96_RS12670

11. ferredoxin oxidoreductase, EC 1.18.1.2
   Reduced ferredoxin + Nicotinamide adenine dinucleotide phosphate <=> Oxidized ferredoxin + proton + Nicotinamide adenine dinucleotide phosphate - reduced  (cytoplasm)
   Genes: HJ96_RS03875 or HJ96_RS18090 or HJ96_RS07160

12. hydrogenase (ubiquinone-8: 2 protons), EC 1.12.99.6
   Hydrogen [cytoplasm] + 2 proton [cytoplasm] + Ubiquinone-8 [cytoplasm] => 2 proton [extracellular] + Ubiquinol-8 [cytoplasm]
   Genes: unknown genes and HJ96_RS11625 and unknown gene

13. NADH dehydrogenase (ubiquinone-8 ), EC 1.6.5.3
   proton + Nicotinamide adenine dinucleotide - reduced + Ubiquinone-8 => Nicotinamide adenine dinucleotide + Ubiquinol-8  (cytoplasm)
   Genes: HJ96_RS21200 or HJ96_RS17195 or HJ96_RS03560

14. NADH dehydrogenase (ubiquinone-8 & 3.5 protons), EC 1.6.5.3
   4.5 proton [cytoplasm] + Nicotinamide adenine dinucleotide - reduced [cytoplasm] + Ubiquinone-8 [cytoplasm] => 3.5 proton [extracellular] + Nicotinamide adenine dinucleotide [cytoplasm] + Ubiquinol-8 [cytoplasm]
   Genes: HJ96_RS13120 or (HJ96_RS13055 and HJ96_RS13050 and HJ96_RS13045 and HJ96_RS13035 and HJ96_RS13010 and HJ96_RS13075 and HJ96_RS13030 and HJ96_RS13065 and HJ96_RS13060 and HJ96_RS13015 and HJ96_RS13040 and HJ96_RS13070 and HJ96_RS13020 and HJ96_RS13025)

15. NADH dehydrogenase (demethylmenaquinone-8 & 2.8 protons), EC 1.6.5.3
   2-Demethylmenaquinone 8 [cytoplasm] + 3.8 proton [cytoplasm] + Nicotinamide adenine dinucleotide - reduced [cytoplasm] => 2-Demethylmenaquinol 8 [cytoplasm] + 2.8 proton [extracellular] + Nicotinamide adenine dinucleotide [cytoplasm]
   Genes: HJ96_RS13120

16. NADH dehydrogenase (demethylmenaquinone-8 & 0 protons), EC 1.6.5.3
   2-Demethylmenaquinone 8 + proton + Nicotinamide adenine dinucleotide - reduced => 2-Demethylmenaquinol 8 + Nicotinamide adenine dinucleotide  (cytoplasm)
   Genes: HJ96_RS17195 or HJ96_RS21200 or HJ96_RS03560

17. nitrite Reductase (NADH), EC 1.7.1.15
   5 proton + 3 Nicotinamide adenine dinucleotide - reduced + Nitrite => 2 Water + 3 Nicotinamide adenine dinucleotide + Ammonium  (cytoplasm)
   Genes: 1001725.3.3320_52.peg or 1001725.3.3321_49.peg

18. Nitrite reductase (NADP), EC 1.7.1.4
   5 proton + 3 Nicotinamide adenine dinucleotide phosphate - reduced + Nitrite => 2 Water + 3 Nicotinamide adenine dinucleotide phosphate + Ammonium  (cytoplasm)
   Genes: 1001725.3.3320_52.peg or 1001725.3.3321_49.peg

19. Cytochrome oxidase, proton pump (Menaquinol), EC 1.10.3.12
   4 proton [cytoplasm] + Menaquinol 8 [cytoplasm] + 0.5 O2 [cytoplasm] => Water [cytoplasm] + 4 proton [extracellular] + Menaquinone 8 [cytoplasm]
   Genes: 1001725.3.1120_6.peg or 1001725.3.1924_5.peg or 1001725.3.1925_8.peg or 1001725.3.1932_7.peg or 1001725.3.2333_6.peg or 1001725.3.2473_7.peg or 1001725.3.3106_6.peg

20. NADH dehydrogenase (menaquinone-8 & 0 protons), EC 1.6.5.3
   proton + Menaquinone 8 + Nicotinamide adenine dinucleotide - reduced => Menaquinol 8 + Nicotinamide adenine dinucleotide  (cytoplasm)
   Genes: HJ96_RS21200 or HJ96_RS17195 or HJ96_RS03560

21. cytochrome oxidase bd (menaquinol-8: 2 protons), EC 1.10.3.12
   2 proton [cytoplasm] + Menaquinol 8 [cytoplasm] + 0.5 O2 [cytoplasm] => Water [cytoplasm] + 2 proton [extracellular] + Menaquinone 8 [cytoplasm]
   Genes: 1001725.3.2345_17.peg or 1001725.3.2346_19.peg

22. NADH dehydrogenase (menaquinone-8 & 2 protons), EC 1.6.5.3
   3 proton [cytoplasm] + Menaquinone 8 [cytoplasm] + Nicotinamide adenine dinucleotide - reduced [cytoplasm] => 2 proton [extracellular] + Menaquinol 8 [cytoplasm] + Nicotinamide adenine dinucleotide [cytoplasm]
   Genes: HJ96_RS13120

Genes: HJ96_RS15610, HJ96_RS15615, HJ96_RS15620, HJ96_RS15625, HJ96_RS13615, HJ96_RS17540, HJ96_RS07955, HJ96_RS11690, HJ96_RS13575, 1001725.3.1120_6.peg, 1001725.3.1924_5.peg, 1001725.3.1925_8.peg, 1001725.3.1932_7.peg, 1001725.3.2333_6.peg, 1001725.3.2473_7.peg, 1001725.3.3106_6.peg, 1001725.3.2345_17.peg, 1001725.3.2346_19.peg, HJ96_RS12670, HJ96_RS03875, HJ96_RS18090, HJ96_RS07160, HJ96_RS11625, HJ96_RS21200, HJ96_RS17195, HJ96_RS03560, HJ96_RS13120, HJ96_RS13055, HJ96_RS13050, HJ96_RS13045, HJ96_RS13035, HJ96_RS13010, HJ96_RS13075, HJ96_RS13030, HJ96_RS13065, HJ96_RS13060, HJ96_RS13015, HJ96_RS13040, HJ96_RS13070, HJ96_RS13020, HJ96_RS13025, 1001725.3.3320_52.peg, 1001725.3.3321_49.peg

Subsystem: Respiration